SRR9220282.asm1 (Gibbons-Lab/2021_microbiome_course_data): Membrane Lipid Metabolism
Organism: an organism or community that the file does not name
10 reactions and 10 genes.
The model file names no subsystems; reactions are grouped by the subsystem or pathway that their identifiers have in BiGG, VMH, KEGG or MetaCyc, so a group may be only a fragment of its pathway.

1. Acetyl-CoA C-acyltransferase (hexanoyl-CoA) (r) (ACACT3r), EC 2.3.1.9
   Acetyl-CoA + Hexanoyl-CoA (n-C6:0CoA) <-> 3-Oxooctanoyl-CoA + Coenzyme A  (cytosol)
   MetaNetX MNXR95197

2. Acetyl-CoA carboxylase (ACCOAC), EC 6.4.1.2
   Acetyl-CoA + ATP + Bicarbonate -> ADP + H+ + Malonyl CoA + Phosphate  (cytosol)
   Genes: k141_65_53 or k141_83_105 or k141_83_107 or (k141_83_105 and k141_83_107) or (k141_83_104 and k141_83_105 and k141_83_107) or (k141_50_6 and k141_83_104 and k141_83_105 and k141_83_107)
   Rhea 11308, 11309; KEGG R00742; MetaNetX MNXR95219

3. Malonyl-CoA-ACP transacylase (MCOATA), EC 2.3.1.-, 2.3.1.0, 2.3.1.39, 2.3.1.85, 2.3.1.86
   Acyl carrier protein + Malonyl CoA <-> Coenzyme A + Malonyl-[acyl-carrier protein]  (cytosol)
   Genes: k141_34_82 or k141_83_110 or k141_83_112 or (k141_34_82 and k141_83_110) or (k141_83_110 and k141_83_112)
   KEGG R01626; MetaNetX MNXR101421

4. Acyl-CoA dehydrogenase (butanoyl-CoA) (ACOAD1fr)
   Crotonoyl-CoA + Flavin adenine dinucleotide reduced -> Butanoyl-CoA + Flavin adenine dinucleotide oxidized  (cytosol)
   Genes: k141_43_86 or k141_43_87

5. Acetyl-CoA C-acyltransferase (butanoyl-CoA) (r) (ACACT2r), EC 2.3.1.16, 2.3.1.9
   Acetyl-CoA + Butanoyl-CoA <-> 3-Oxohexanoyl-CoA + Coenzyme A  (cytosol)
   Rhea 31111, 31112; KEGG R01177; MetaNetX MNXR95196

6. Acyl-CoA dehydrogenase (hexanoyl-CoA) (ACOAD2f), EC 1.3.99.3
   Flavin adenine dinucleotide oxidized + Hexanoyl-CoA (n-C6:0CoA) <-> Flavin adenine dinucleotide reduced + Trans-Hex-2-enoyl-CoA  (cytosol)
   MetaNetX MNXR95303

7. Acyl-CoA dehydrogenase (tetradecanoyl-CoA) (ACOAD6f), EC 1.3.3.6, 1.3.8.7, 1.3.8.8, 1.3.8.9, 1.3.99.-, 1.3.99.3
   Flavin adenine dinucleotide oxidized + Tetradecanoyl-CoA (n-C14:0CoA) <-> Flavin adenine dinucleotide reduced + Trans-Tetradec-2-enoyl-CoA  (cytosol)
   Rhea 28358, 28359; KEGG R03990; MetaNetX MNXR95300

8. 3-cis-2-trans-enoyl-CoA isomerase (CTECOAI6), EC 5.3.3.8
   Tetradecenoyl-CoA (n-C14:1CoA) <-> Trans-Tetradec-2-enoyl-CoA  (cytosol)
   MetaNetX MNXR96940

9. Acetyl-CoA C-acyltransferase (3-oxovaleryl-CoA) (VCACT)
   Acetyl-CoA + Propanoyl-CoA <-> 3-Ocopentanoyl-CoA + Coenzyme A  (cytosol)
   MetaNetX MNXR105195

10. 3-hydroxyacyl-CoA dehydrogenase (3-hydroxyacyl-CoA dehydrogenase (3-oxovaleryl-CoA)) (HVCD)
   3-Ocopentanoyl-CoA + H+ + Nicotinamide adenine dinucleotide - reduced <-> 3-Hydroxypentoyl-CoA + Nicotinamide adenine dinucleotide  (cytosol)
   MetaNetX MNXR100745